One subsystem of Lactobacillus plantarum strain D13 (Tjmoutinho/Lactobacillus), a genome-scale metabolic model of Lactiplantibacillus plantarum: 3 reactions and 5 genes.
The model file names no subsystems; reactions are grouped by the subsystem or pathway that their identifiers have in BiGG, VMH, KEGG or MetaCyc, so a group may be only a fragment of its pathway.

1. ATP:D-fructose-6-phosphate 1-phosphotransferase, EC 2.7.1.11
   ATP + D-fructose-6-phosphate <=> ADP + H+ + D-fructose-1,6-bisphosphate  (cytosol)
   Genes: 1590_._594_._peg_._1492 or (1590_._594_._peg_._2059 or 1590_._594_._peg_._3166)

2. D-Fructose-1,6-bisphosphate 1-phosphohydrolase, EC 3.1.3.11
   H2O + D-fructose-1,6-bisphosphate => Phosphate + D-fructose-6-phosphate  (cytosol)
   Genes: 1590_._594_._peg_._1726

3. D-fructose-1,6-bisphosphate D-glyceraldehyde-3-phosphate-lyase (glycerone-phosphate-forming), EC 4.1.2.13
   D-fructose-1,6-bisphosphate <=> Glycerone-phosphate + Glyceraldehyde3-phosphate  (cytosol)
   Genes: 1590_._594_._peg_._241

Genes: 1590_._594_._peg_._1492, 1590_._594_._peg_._2059, 1590_._594_._peg_._3166, 1590_._594_._peg_._1726, 1590_._594_._peg_._241

Subsystem: Methane metabolism